Rhizobium_leguminosarum_2A1_SEED_model (elenagasl/regolith-fertilization-models): Fluorobenzoate degradation
Organism: Rhizobium leguminosarum
4 reactions and 2 genes.
The model file names no subsystems; reactions are grouped by the subsystem or pathway that their identifiers have in BiGG, VMH, KEGG or MetaCyc, so a group may be only a fragment of its pathway.

1. 3-fluorocatechol:oxygen 1,2-oxidoreductase (rxn07902_c0), EC 1.13.11.1
   O2 + 3-Fluorocatechol ⇌ 2 H+ + 2-Fluoro-cis,cis-muconate  (cytosol_0)
   Genes: fig|384.1066.peg.7838

2. rxn07892 (rxn07892_c0), EC 1.14.12.-
   NADH + O2 + H+ + Fluorobenzene ⇌ NAD + 4-Fluorocyclohexadiene-cis,cis-1,2-diol  (cytosol_0)
   Genes: fig|384.1066.peg.2425

3. 4-fluorocatechol:oxygen 1,2-oxidoreductase (rxn07903_c0), EC 1.13.11.1
   O2 + 4-Fluorocatechol ⇌ 2 H+ + 3-Fluoro-cis,cis-muconate  (cytosol_0)
   Genes: fig|384.1066.peg.7838

4. rxn07893 (rxn07893_c0), EC 1.14.12.-
   NADH + O2 + H+ + Fluorobenzene ⇌ NAD + 1-Fluorocyclohexadiene-cis,cis-1,2-diol  (cytosol_0)
   Genes: fig|384.1066.peg.2425

Genes: fig|384.1066.peg.7838, fig|384.1066.peg.2425